One subsystem of AGORA2 Streptococcus mutans TCI 138, a genome-scale metabolic model of Streptococcus mutans TCI 138, version 2.01: 18 reactions.

- chorismate => 4-hydroxybenzoate + Pyruvate in the cytosol. Chorismate pyruvate lyase (EC 4.1.3.40), no gene assigned.
- 4-hydroxybenzoate + all-trans-Octaprenyl diphosphate => 3-Octaprenyl-4-hydroxybenzoate + Diphosphate in the cytosol. Hydroxybenzoate octaprenyltransferase (EC 2.5.1.39), no gene assigned.
- 3-Octaprenyl-4-hydroxybenzoate + H+ => 2-Octaprenylphenol + CO2 in the cytosol. Octaprenyl-hydroxybenzoate decarboxylase (EC 4.1.1.-), no gene assigned.
- 2-Octaprenylphenol + 2 ATP + 3 H2O + NAD+ => 2-Octaprenyl-6-hydroxyphenol + 2 ADP + 3 H+ + NADH + 2 phosphate in the cytosol. 2-Octaprenylphenol hydroxylase (anaerobic), no gene assigned.
- 2-Octaprenyl-6-hydroxyphenol + S-Adenosyl-L-methionine => 2-Octaprenyl-6-methoxyphenol + S-Adenosyl-L-homocysteine + H+ in the cytosol. 2-octaprenyl-6-hydroxyphenol methylase (EC 2.1.1.222, 2.1.1.64), no gene assigned.
- 2-Octaprenyl-6-methoxyphenol + 2 ATP + 3 H2O + NAD+ => 2-Octaprenyl-6-methoxy-1,4-benzoquinol + 2 ADP + 3 H+ + NADH + 2 phosphate in the cytosol. 2-octaprenyl-6-methoxyphenol hydroxylase (anaerobic) (EC 1.14.13.-), no gene assigned.
- 2-Octaprenyl-6-methoxy-1,4-benzoquinol + S-Adenosyl-L-methionine => 2-Octaprenyl-3-methyl-6-methoxy- 1,4-benzoquinol + S-Adenosyl-L-homocysteine + H+ in the cytosol. 2-Octaprenyl-6-methoxy-benzoquinol methylase (EC 2.1.1.201), no gene assigned.
- 2-Octaprenyl-3-methyl-6-methoxy- 1,4-benzoquinol + 2 ATP + 3 H2O + NAD+ => 2-Octaprenyl-3-methyl-5-hydroxy-6-methoxy-1,4-benzoquinol + 2 ADP + 3 H+ + NADH + 2 phosphate in the cytosol. 2-Octaprenyl-3-methyl-6-methoxy-1,4-benzoquinol hydroxylase (anaerobic) (EC 1.14.13.-), no gene assigned.
- 2-Octaprenyl-3-methyl-5-hydroxy-6-methoxy-1,4-benzoquinol + S-Adenosyl-L-methionine => S-Adenosyl-L-homocysteine + H+ + Ubiquinol-8 in the cytosol. 3-Dimethylubiquinonol 3-methyltransferase (EC 2.1.1.64), no gene assigned.
- S-Adenosyl-L-homocysteine + H+ + Menaquinone 7 => 2-Demethylmenaquinone 7 + S-Adenosyl-L-methionine in the cytosol. S-adenosylmethione:2-demthylmenaquinone methyltransferase (menaquinone 7), reversed (EC 2.1.1.163), no gene assigned.
- 2-Demethylmenaquinone 7 + CO2 + NADH + Diphosphate => 1,4-Dihydroxy-2-naphthoate + all-trans-Heptaprenyl diphosphate + NAD+ in the cytosol. 1,4-dihydroxy-2-naphthoate polyprenyltransferase (EC 2.5.1.74), no gene assigned.
- 1,4-Dihydroxy-2-naphthoate + H+ + all-trans-Octaprenyl diphosphate => 2-Demethylmenaquinol 8 + CO2 + Diphosphate in the cytosol. 1,4-dihydroxy-2-naphthoate octaprenyltransferase (EC 2.5.1.74), no gene assigned.
- 2-Demethylmenaquinone 8 + S-Adenosyl-L-methionine => S-Adenosyl-L-homocysteine + H+ + Menaquinone 8 in the cytosol. S-adenosylmethione:2-demthylmenaquinone methyltransferase (menaquinone 8), no gene assigned.
- 2-Oxoglutarate + H+ + Isochorismate <=> 2-Succinyl-6-hydroxy-2,4-cyclohexadiene-1-carboxylate + CO2 + Pyruvate in the cytosol. 2 succinyl 6 hydroxy 2 4 cyclohexadiene 1 carboxylate synthase (EC 4.2.99.20, 2.2.1.9), no gene assigned.
- 2-Succinyl-6-hydroxy-2,4-cyclohexadiene-1-carboxylate => H2O + o-Succinylbenzoate in the cytosol. O-succinylbenzoate-CoA synthase (EC 4.2.1.-), no gene assigned.
- ATP + CoA + o-Succinylbenzoate => AMP + Diphosphate + O-Succinylbenzoyl-CoA in the cytosol. o-succinylbenzoate-CoA ligase (EC 6.2.1.26), no gene assigned.
- O-Succinylbenzoyl-CoA => CoA + 1,4-Dihydroxy-2-naphthoate in the cytosol. naphthoate synthase (EC 4.1.3.36), no gene assigned.
- chorismate <=> Isochorismate in the cytosol. isochorismate synthase (EC 5.4.99.6), no gene assigned.

Subsystem: Ubiquinone and other terpenoid-quinone biosynthesis